AGORA2 Streptococcus pneumoniae GA43257: Hyaluronan metabolism
Organism: Streptococcus pneumoniae GA43257
3 reactions.

- Water + hyaluronan => D-glucuronate + hyaluronan degradation product 1 in the extracellular space. beta-glucuronidase, hyaluronan degradation (EC 3.2.1.31), no gene assigned.
- Water + hyaluronan degradation product 1 => N-acetyl-D-glucosamine + hyaluronan biosynthesis, precursor 1 in the extracellular space. beta-N-acetylhexosaminidase, hyaluronan degradation (EC 3.2.1.52), no gene assigned.
- 2 Water + hyaluronan biosynthesis, precursor 1 => N-acetyl-D-glucosamine + D-glucuronate in the extracellular space. beta-glucuronidase, hyaluronan degradation (EC 3.2.1.31), no gene assigned.